Transport, Outer Membrane Porin in an organism or community that the file does not name
Subsystem of SRR9274829.asm1 (Gibbons-Lab/2021_microbiome_course_data), a genome-scale metabolic model of an organism or community that the file does not name. It holds 77 reactions and 1 gene.
The model file names no subsystems; reactions are grouped by the subsystem or pathway that their identifiers have in BiGG, VMH, KEGG or MetaCyc, so a group may be only a fragment of its pathway.

reaction | equation | compartment | EC | gene rule | PMID
4-aminobutyrate transport via diffusion (extracellular to periplasm) | 4-Aminobutanoate [extracellular space] <=> 4-Aminobutanoate [periplasm] | several | - | - | -
N-Acetyl-D-glucosamine transport via diffusion (extracellular to periplasm) | N-Acetyl-D-glucosamine [extracellular space] <=> N-Acetyl-D-glucosamine [periplasm] | several | - | - | -
Adenine transport via diffusion (extracellular to periplasm) | Adenine [extracellular space] <=> Adenine [periplasm] | several | - | - | -
AEP transport via diffusion extracellular to periplasm | 2-Aminoethylphosphonate [extracellular space] <=> 2-Aminoethylphosphonate [periplasm] | several | - | - | -
Alpha-ketoglutarate transport via diffusion (extracellular to periplasm) | 2-Oxoglutarate [extracellular space] <=> 2-Oxoglutarate [periplasm] | several | - | - | -
D-alanyl-D-alanine (DalaDala) transport via diffusion (extracellular to periplasm) | D-Alanyl-D-alanine [extracellular space] <=> D-Alanyl-D-alanine [periplasm] | several | - | - | -
L-alanine transport via diffusion (extracellular to periplasm) | L-Alanine [extracellular space] <=> L-Alanine [periplasm] | several | - | - | -
GlcNAc-anhMurNAc transport via diffusion (extracellular to periplasm) | N-Acetyl-D-glucosamine(anhydrous)N-Acetylmuramic acid [extracellular space] <=> N-Acetyl-D-glucosamine(anhydrous)N-Acetylmuramic acid [periplasm] | several | - | - | -
Arbutin transport via diffusion (extracellular to periplasm) | Arbutin [extracellular space] => Arbutin [periplasm] | several | - | - | -
L-arginine transport via diffusion (extracellular to periplasm) | L-Arginine [extracellular space] <=> L-Arginine [periplasm] | several | - | - | -
Arsenite transport via diffusion (extracellular to periplasm) | Arsenite [extracellular space] <=> Arsenite [periplasm] | several | - | - | -
Beta-alanine transport via diffusion (extracellular to periplasm) | Beta-Alanine [extracellular space] <=> Beta-Alanine [periplasm] | several | - | - | -
Calcium (Ca+2) transport via diffusion (extracellular to periplasm) | Calcium [extracellular space] <=> Calcium [periplasm] | several | 3.6.3.8 | - | -
Cadmium (Cd+2) transport via diffusion (extracellular to periplasm) | Cadmium [extracellular space] <=> Cadmium [periplasm] | several | - | - | -
Chitobiose transport via diffusion (extracellular to periplasm) | N,N'-diacetylchitobiose [extracellular space] <=> N,N'-diacetylchitobiose [periplasm] | several | - | - | -
Citrate transport via diffusion (extracellular to periplasm) | Citrate [extracellular space] <=> Citrate [periplasm] | several | - | - | -
Cellobiose transport transport via diffusion extracellular to periplasm | Cellobiose [extracellular space] <=> Cellobiose [periplasm] | several | - | - | -
Chloride (Cl-1) transport via diffusion (extracellular to periplasm) | Chloride [extracellular space] <=> Chloride [periplasm] | several | - | - | -
Chloramphenicol transport via diffusion (extracellular to periplasm) | Chloramphenicol [extracellular space] <=> Chloramphenicol [periplasm] | several | - | - | -
CO2 transport via diffusion (extracellular to periplasm) | CO2 [extracellular space] <=> CO2 [periplasm] | several | - | none (spontaneous) | -
L-carnitine transport via diffusion (extracellular to periplasm) | L-Carnitine [extracellular space] <=> L-Carnitine [periplasm] | several | - | - | -
1,5-Diaminopentane transport via diffusion (extracellular to periplasm) | 1,5-Diaminopentane [extracellular space] <=> 1,5-Diaminopentane [periplasm] | several | - | - | -
Decanoate transport via diffusion (extracellular to periplasm) | Decanoate (n-C10:0) [extracellular space] <=> Decanoate (n-C10:0) [periplasm] | several | - | - | -
D-serine transport via diffusion (extracellular to periplasm) | D-Serine [extracellular space] <=> D-Serine [periplasm] | several | - | - | -
Ethanolamine transport via diffusion (extracellular) | Ethanolamine [extracellular space] <=> Ethanolamine [periplasm] | several | - | - | -
Iron (II) transport via diffusion (extracellular to periplasm) | Fe2+ [extracellular space] <=> Fe2+ [periplasm] | several | - | - | -
Iron (III) transport via diffusion (extracellular to periplasm) | Iron (Fe3+) [extracellular space] <=> Iron (Fe3+) [periplasm] | several | - | - | -
Glycero-3-phosphocholine transport via diffusion (extracellular to periplasm) | Sn-Glycero-3-phosphocholine [extracellular space] <=> Sn-Glycero-3-phosphocholine [periplasm] | several | - | - | -
Glycero-3-phosphoethanolamine transport via diffusion (extracellular to periplasm) | Sn-Glycero-3-phosphoethanolamine [extracellular space] <=> Sn-Glycero-3-phosphoethanolamine [periplasm] | several | - | - | -
Glycero-3-phospho-1-inositol transport via diffusion (extracellular to periplasm) | Sn-Glycero-3-phospho-1-inositol [extracellular space] <=> Sn-Glycero-3-phospho-1-inositol [periplasm] | several | - | - | -
Glycerophosphserine transport via diffusion (extracellular to periplasm) | Glycerophosphoserine [extracellular space] <=> Glycerophosphoserine [periplasm] | several | - | - | -
D-galactose transport via diffusion (extracellular to periplasm) | D-Galactose [extracellular space] <=> D-Galactose [periplasm] | several | - | - | -
L-glutamine transport via diffusion (extracellular to periplasm) | L-Glutamine [extracellular space] <=> L-Glutamine [periplasm] | several | - | - | -
Glycine betaine transport via diffusion (extracellular to periplasm) | Glycine betaine [extracellular space] <=> Glycine betaine [periplasm] | several | - | - | -
H2O transport via diffusion (extracellular to periplasm) | H2O [extracellular space] <=> H2O [periplasm] | several | - | none (spontaneous) | -
Hydrogen transport via diffusion (extracellular to periplasm) | Hydrogen [extracellular space] <=> Hydrogen [periplasm] | several | - | - | -
L-histidine transport via diffusion (extracellular to periplasm) | L-Histidine [extracellular space] <=> L-Histidine [periplasm] | several | - | - | -
Hexanoate transport via diffusion (extracellular to periplasm) | Hexanoate (n-C6:0) [extracellular space] <=> Hexanoate (n-C6:0) [periplasm] | several | - | - | -
Citrate transport via diffusion extracellular to periplasm | Isocitrate [extracellular space] <=> Isocitrate [periplasm] | several | - | - | -
L-alanyl-L-glutamate transport via diffusion (extracellular to periplasm) | L-alanine-L-glutamate [extracellular space] <=> L-alanine-L-glutamate [periplasm] | several | - | - | -
Lactose transport via diffusion (extracellular to periplasm) | Lactose [extracellular space] <=> Lactose [periplasm] | several | - | - | -
L-lysine transport via diffusion (extracellular to periplasm) | L-Lysine [extracellular space] <=> L-Lysine [periplasm] | several | - | - | -
D-mannose transport via diffusion (extracellular to periplasm) | D-Mannose [extracellular space] <=> D-Mannose [periplasm] | several | - | - | -
Methanol transport via diffusion (extracellular to periplasm) | Methanol [extracellular space] <=> Methanol [periplasm] | several | - | none (spontaneous) | -
D-methionine transport via diffusion (extracellular to periplasm) | D-Methionine [extracellular space] <=> D-Methionine [periplasm] | several | - | - | -
Magnesium (Mg+2) transport via diffusion (extracellular to periplasm) | Magnesium [extracellular space] <=> Magnesium [periplasm] | several | - | - | -
S-methyl-L-methionine transport via diffusion (extracellular to periplasm) | S-Methyl-L-methionine [extracellular space] <=> S-Methyl-L-methionine [periplasm] | several | - | - | -
Ammonia transport via diffusion (extracellular to periplasm) | Ammonium [extracellular space] <=> Ammonium [periplasm] | several | - | none (spontaneous) | -
Nickel transport via diffusion (extracellular to periplasm) | Nickel [extracellular space] <=> Nickel [periplasm] | several | - | - | -
Nitrite transport via diffusion (extracellular to periplasm) | Nitrite [extracellular space] <=> Nitrite [periplasm] | several | - | - | -
Nitrate transport via diffusion (extracellular to periplasm) | Nitrate [extracellular space] <=> Nitrate [periplasm] | several | - | - | -
Oxygen transport via diffusion (extracellular to periplasm) | O2 [extracellular space] <=> O2 [periplasm] | several | - | none (spontaneous) | -
Octanoate transport via diffusion (extracellular to periplasm) | Octanoate (n-C8:0) [extracellular space] <=> Octanoate (n-C8:0) [periplasm] | several | - | - | -
Ornithine transport via diffusion (extracellular to periplasm) | Ornithine [extracellular space] <=> Ornithine [periplasm] | several | - | - | -
Phenethylacetaldehyde transport via diffusion (extracellular to periplasm) | Phenylacetaldehyde [extracellular space] <=> Phenylacetaldehyde [periplasm] | several | - | - | -
Phenethylamine transport via diffusion (extracellular to periplasm) | Phenethylamine [extracellular space] <=> Phenethylamine [periplasm] | several | - | - | -
L-phenylalanine transport via diffusion (extracellular to periplasm) | L-Phenylalanine [extracellular space] <=> L-Phenylalanine [periplasm] | several | - | - | -
Propionate transport via diffusion | Propionate (n-C3:0) [extracellular space] <=> Propionate (n-C3:0) [periplasm] | several | - | - | -
L-proline transport via diffusion (extracellular to periplasm) | L-Proline [extracellular space] <=> L-Proline [periplasm] | several | - | - | -
Putrescine transport via diffusion (extracellular to periplasm) | Putrescine [extracellular space] <=> Putrescine [periplasm] | several | - | - | -
Raffinose transport transport via diffusion extracellular to periplasm | Raffinose [extracellular space] <=> Raffinose [periplasm] | several | - | - | -
Ribose transport via diffusion (extracellular to periplasm) | D-Ribose [extracellular space] <=> D-Ribose [periplasm] | several | - | - | -
Selenate transport via diffusion (extracellular to periplasm) | Selenate [extracellular space] <=> Selenate [periplasm] | several | - | - | -
L-serine transport via diffusion (extracellular to periplasm) | L-Serine [extracellular space] <=> L-Serine [periplasm] | several | - | - | -
Shikimate transport via diffusion (extracellular to periplasm) | Shikimate [extracellular space] <=> Shikimate [periplasm] | several | - | - | -
Selenite transport via diffusion (extracellular to periplasm) | Selenite [extracellular space] <=> Selenite [periplasm] | several | - | - | -
Sulfite transport via diffusion (extracellular to periplasm) | Sulfite [extracellular space] <=> Sulfite [periplasm] | several | - | - | -
Sulfate transport via diffusion (extracellular to periplasm) | Sulfate [extracellular space] <=> Sulfate [periplasm] | several | - | - | -
Sucrose transport transport via diffusion (extracellular to periplasm) | Sucrose [extracellular space] <=> Sucrose [periplasm] | several | - | - | -
Sucrose transport via permease | Sucrose [periplasm] => Sucrose [cytosol] | several | - | k141_47_22 | -
Tetrathionate transport via diffusion extracellular to periplasm | Tetrathionate [extracellular space] <=> Tetrathionate [periplasm] | several | - | - | -
Trehalose transport via diffusion (extracellular to periplasm) | Trehalose [extracellular space] <=> Trehalose [periplasm] | several | - | - | -
L-tryptophan transport via diffusion (extracellular to periplasm) | L-Tryptophan [extracellular space] <=> L-Tryptophan [periplasm] | several | - | - | -
L-tyrosine transport via diffusion (extracellular to periplasm) | L-Tyrosine [extracellular space] <=> L-Tyrosine [periplasm] | several | - | - | -
Uric acid transport | Urate [extracellular space] <=> Urate [periplasm] | several | - | - | -
Uracil transport via diffusion (extracellular to periplasm) | Uracil [extracellular space] <=> Uracil [periplasm] | several | - | - | -
D-xylose transport via diffusion (extracellular to periplasm) | D-Xylose [extracellular space] <=> D-Xylose [periplasm] | several | - | - | -